AGORA2 Bacteroides acidifaciens JCM 10556: Cell wall biosynthesis
Organism: Bacteroides acidifaciens JCM 10556
29 reactions and 23 genes.

1. glucosamine-1-phosphate N-acetyltransferase (G1PACT), EC 2.3.1.157
   Acetyl-CoA + D-Glucosamine 1-phosphate → N-Acetyl-D-glucosamine 1-phosphate + CoA + H+  (cytosol)
   MetaNetX MNXR2417

2. glutamine synthetase (uaaAgld) (GLNSP1), EC 6.3.1.2
   ATP + Ammonium + Undecaprenyl-diphospho-N-acetylmuramoyl-(N-acetylglucosamine)-L-alanyl-D-glutamyl-L-lysyl-D-alanyl-D-alanine → ADP + H+ + phosphate + Undecaprenyl-diphospho-N-acetylmuramoyl-(N-acetylglucosamine)-L-alanyl-D-glutaminyl-L-lysyl-D-alanyl-D-alanine  (cytosol)
   Genes: Bacteroides_acidifaciens_JCM_10556__.RAST.CDS.2676
   MetaNetX MNXR83019

3. phosphoglucosamine mutase (PGAMT), EC 5.4.2.10
   D-Glucosamine 1-phosphate ⇌ D-Glucosamine 6-phosphate  (cytosol)
   Genes: Bacteroides_acidifaciens_JCM_10556__.RAST.CDS.3827 or Bacteroides_acidifaciens_JCM_10556__.RAST.CDS.3826
   MetaNetX MNXR4183

4. DTDP-4-Dehydrorhamnose 3, 5-Epimerase (TDPDRE), EC 5.1.3.13
   dTDP-4-dehydro-6-deoxy-alpha-D-glucose(2-) → dTDP-4-dehydro-6-deoxy-L-mannose(2-)  (cytosol)
   Genes: Bacteroides_acidifaciens_JCM_10556__.RAST.CDS.3514 or Bacteroides_acidifaciens_JCM_10556__.RAST.CDS.3750
   MetaNetX MNXR74752

5. myristoyl-lipoteichoic acid synthesis (n=24), linked, N-acetylglucosamine substituted (TECA5S140), EC 2.7.8.-
   Myristoyllipoteichoic acid (n=24), linked, unsubstituted + 24 UDP-N-acetyl-alpha-D-glucosamine(2-) ⇌ 24 H+ + Myristoyllipoteichoic acid (n=24), linked, N-acetyl-D-glucosamine + 24 UDP  (cytosol)
   Genes: Bacteroides_acidifaciens_JCM_10556__.RAST.CDS.661 or Bacteroides_acidifaciens_JCM_10556__.RAST.CDS.3752 or Bacteroides_acidifaciens_JCM_10556__.RAST.CDS.662
   MetaNetX MNXR67455

6. palmitoyl-lipoteichoic acid synthesis (n=24), linked, N-acetylglucosamine substituted (TECA5S160), EC 2.7.8.-
   Palmitoyllipoteichoic acid (n=24), linked, unsubstituted + 24 UDP-N-acetyl-alpha-D-glucosamine(2-) ⇌ 24 H+ + Palmitoyllipoteichoic acid (n=24), linked, N-acetyl-D-glucosamine + 24 UDP  (cytosol)
   Genes: Bacteroides_acidifaciens_JCM_10556__.RAST.CDS.662 or Bacteroides_acidifaciens_JCM_10556__.RAST.CDS.661 or Bacteroides_acidifaciens_JCM_10556__.RAST.CDS.3752
   MetaNetX MNXR67454

7. stearoyl-lipoteichoic acid synthesis (n=24), linked, N-acetylglucosamine substituted (TECA5S180), EC 2.7.8.-
   Stearoyllipoteichoic acid (n=24), linked, unsubstituted + 24 UDP-N-acetyl-alpha-D-glucosamine(2-) ⇌ 24 H+ + Stearoyllipoteichoic acid (n=24), linked, N-acetyl-D-glucosamine + 24 UDP  (cytosol)
   Genes: Bacteroides_acidifaciens_JCM_10556__.RAST.CDS.3752 or Bacteroides_acidifaciens_JCM_10556__.RAST.CDS.661 or Bacteroides_acidifaciens_JCM_10556__.RAST.CDS.662
   MetaNetX MNXR67456

8. anteisopentadecanoyl-lipoteichoic acid synthesis (n=24), linked, N-acetylglucosamine substituted (TECA5SAI15), EC 2.7.8.-
   Anteisopentadecanoyllipoteichoic acid (n=24), linked, unsubstituted + 24 UDP-N-acetyl-alpha-D-glucosamine(2-) ⇌ Anteisopentadecanoyllipoteichoic acid (n=24), linked, N-acetyl-D-glucosamine + 24 H+ + 24 UDP  (cytosol)
   Genes: Bacteroides_acidifaciens_JCM_10556__.RAST.CDS.3752 or Bacteroides_acidifaciens_JCM_10556__.RAST.CDS.661 or Bacteroides_acidifaciens_JCM_10556__.RAST.CDS.662
   MetaNetX MNXR67461

9. anteisoheptadecanoyl-lipoteichoic acid synthesis (n=24), linked, N-acetylglucosamine substituted (TECA5SAI17), EC 2.7.8.-
   Anteisoheptadecanoyllipoteichoic acid (n=24), linked, unsubstituted + 24 UDP-N-acetyl-alpha-D-glucosamine(2-) ⇌ Anteisoheptadecanoyllipoteichoic acid (n=24), linked, N-acetyl-D-glucosamine + 24 H+ + 24 UDP  (cytosol)
   Genes: Bacteroides_acidifaciens_JCM_10556__.RAST.CDS.3752 or Bacteroides_acidifaciens_JCM_10556__.RAST.CDS.661 or Bacteroides_acidifaciens_JCM_10556__.RAST.CDS.662
   MetaNetX MNXR67458

10. isotetradecanoyl-lipoteichoic acid synthesis (n=24), linked, N-acetylglucosamine substituted (TECA5SI14), EC 2.7.8.-
   Isotetradecanoyllipoteichoic acid (n=24), linked, unsubstituted + 24 UDP-N-acetyl-alpha-D-glucosamine(2-) ⇌ 24 H+ + Isotetradecanoyllipoteichoic acid (n=24), linked, N-acetyl-D-glucosamine + 24 UDP  (cytosol)
   Genes: Bacteroides_acidifaciens_JCM_10556__.RAST.CDS.662 or Bacteroides_acidifaciens_JCM_10556__.RAST.CDS.3752 or Bacteroides_acidifaciens_JCM_10556__.RAST.CDS.661
   MetaNetX MNXR67459

11. isopentadecanoyl-lipoteichoic acid synthesis (n=24), linked, N-acetylglucosamine substituted (TECA5SI15), EC 2.7.8.-
   Isopentadecanoyllipoteichoic acid (n=24), linked, unsubstituted + 24 UDP-N-acetyl-alpha-D-glucosamine(2-) ⇌ 24 H+ + Isopentadecanoyllipoteichoic acid (n=24), linked, N-acetyl-D-glucosamine + 24 UDP  (cytosol)
   Genes: Bacteroides_acidifaciens_JCM_10556__.RAST.CDS.661 or Bacteroides_acidifaciens_JCM_10556__.RAST.CDS.3752 or Bacteroides_acidifaciens_JCM_10556__.RAST.CDS.662
   MetaNetX MNXR67460

12. isohexadecanoyl-lipoteichoic acid synthesis (n=24), linked, N-acetylglucosamine substituted (TECA5SI16), EC 2.7.8.-
   Isohexadecanoyllipoteichoic acid (n=24), linked, unsubstituted + 24 UDP-N-acetyl-alpha-D-glucosamine(2-) ⇌ 24 H+ + Isohexadecanoyllipoteichoic acid (n=24), linked, N-acetyl-D-glucosamine + 24 UDP  (cytosol)
   Genes: Bacteroides_acidifaciens_JCM_10556__.RAST.CDS.661 or Bacteroides_acidifaciens_JCM_10556__.RAST.CDS.3752 or Bacteroides_acidifaciens_JCM_10556__.RAST.CDS.662
   MetaNetX MNXR67462

13. isoheptadecanoyl-lipoteichoic acid synthesis (n=24), linked, N-acetylglucosamine substituted (TECA5SI17), EC 2.7.8.-
   Isoheptadecanoyllipoteichoic acid (n=24), linked, unsubstituted + 24 UDP-N-acetyl-alpha-D-glucosamine(2-) ⇌ 24 H+ + Isoheptadecanoyllipoteichoic acid (n=24), linked, N-acetyl-D-glucosamine + 24 UDP  (cytosol)
   Genes: Bacteroides_acidifaciens_JCM_10556__.RAST.CDS.662 or Bacteroides_acidifaciens_JCM_10556__.RAST.CDS.3752 or Bacteroides_acidifaciens_JCM_10556__.RAST.CDS.661
   MetaNetX MNXR67457

14. teichuronic acid n=45 unlinked GalNAc-GlcA repeated (TEICH45)
   45 UDP-N-acetyl-D-galactosamine(2-) + 45 UDP-D-glucuronate ⇌ 45 H+ + teichuronic acid (GlcA + GalNac, 45 repeating unit) + 45 UDP + 45 UMP  (cytosol)
   Genes: unknown genes and Bacteroides_acidifaciens_JCM_10556__.RAST.CDS.5233 and unknown genes
   MetaNetX MNXR67395

15. UDP-N-acetylenolpyruvoylglucosamine reductase (UAPGR), EC 1.1.1.158
   H+ + NADPH + UDP-N-acetyl-3-O-(1-carboxyvinyl)-D-glucosamine → NADP+ + UDP-N-acetylmuramate  (cytosol)
   Genes: Bacteroides_acidifaciens_JCM_10556__.RAST.CDS.3282
   MetaNetX MNXR55988

16. UDP-N-acetylmuramoyl-L-alanine synthetase (UAMAS), EC 6.3.2.8
   L-alanine + ATP + UDP-N-acetylmuramate → ADP + H+ + phosphate + UDP-N-acetylmuramoyl-L-alanine  (cytosol)
   Genes: Bacteroides_acidifaciens_JCM_10556__.RAST.CDS.5085
   MetaNetX MNXR55986

17. UDP-N-acetylmuramoyl-L-alanyl-D-glutamate synthetase (UAMAGS), EC 6.3.2.9
   ATP + D-Glutamate + UDP-N-acetylmuramoyl-L-alanine → ADP + H+ + phosphate + UDP-N-acetylmuramoyl-L-alanyl-D-glutamate  (cytosol)
   Genes: Bacteroides_acidifaciens_JCM_10556__.RAST.CDS.5090
   MetaNetX MNXR5205

18. UDP-N-acetylmuramoyl-L-alanyl-D-glutamyl-meso-2,6-diaminopimelate synthetase (UAAGDS), EC 6.3.2.13
   meso-2,6-Diaminoheptanedioate + ATP + UDP-N-acetylmuramoyl-L-alanyl-D-glutamate → ADP + H+ + phosphate + UDP-N-acetylmuramoyl-L-alanyl-D-gamma-glutamyl-meso-2,6-diaminopimelate  (cytosol)
   Genes: Bacteroides_acidifaciens_JCM_10556__.RAST.CDS.5093
   MetaNetX MNXR5186

19. UDP-N-acetylmuramoyl-L-alanyl-D-glutamyl-meso-2,6-diaminopimeloyl-D-alanyl-D-alanine synthetase (UGMDDS), EC 6.3.2.15
   D-Alanyl-D-alanine + ATP + UDP-N-acetylmuramoyl-L-alanyl-D-gamma-glutamyl-meso-2,6-diaminopimelate → ADP + H+ + phosphate + UDP-N-acetylmuramoyl-L-alanyl-D-glutamyl-meso-2,6-diaminopimeloyl-D-alanyl-D-alanine  (cytosol)
   MetaNetX MNXR5251

20. phospho-N-acetylmuramoyl-pentapeptide-transferase (meso-2,6-diaminopimelate) (PAPPT3), EC 2.7.8.13
   Undecaprenyl phosphate + UDP-N-acetylmuramoyl-L-alanyl-D-glutamyl-meso-2,6-diaminopimeloyl-D-alanyl-D-alanine → Undecaprenyl-diphospho-N-acetylmuramoyl-L-alanyl-D-glutamyl-meso-2,6-diaminopimeloyl-D-alanyl-D-alanine + UMP  (cytosol)
   Genes: Bacteroides_acidifaciens_JCM_10556__.RAST.CDS.5091 or Bacteroides_acidifaciens_JCM_10556__.RAST.CDS.5092
   MetaNetX MNXR4101

21. UDP-N-acetylglucosamine-N-acetylmuramyl-(pentapeptide)pyrophosphoryl-undecaprenol N-acetylglucosamine transferase (UAGPT3), EC 2.4.1.227
   UDP-N-acetyl-alpha-D-glucosamine(2-) + Undecaprenyl-diphospho-N-acetylmuramoyl-L-alanyl-D-glutamyl-meso-2,6-diaminopimeloyl-D-alanyl-D-alanine → H+ + Undecaprenyl-diphospho-N-acetylmuramoyl-(N-acetylglucosamine)-L-ala-D-glu-meso-2,6-diaminopimeloyl-D-ala-D-ala + UDP  (cytosol)
   Genes: Bacteroides_acidifaciens_JCM_10556__.RAST.CDS.5087 or Bacteroides_acidifaciens_JCM_10556__.RAST.CDS.5086
   MetaNetX MNXR55985

22. glutamine synthetase (uaagmda) (GLNSP3), EC 6.3.1.2
   ATP + Ammonium + Undecaprenyl-diphospho-N-acetylmuramoyl-(N-acetylglucosamine)-L-ala-D-glu-meso-2,6-diaminopimeloyl-D-ala-D-ala → ADP + H+ + phosphate + Undecaprenyl-diphospho-N-acetylmuramoyl-(N-acetylglucosamine)-L-alanyl-D-glutaminyl-meso-2,6-diaminopimeloyl-D-alanyl-D-alanine  (cytosol)
   Genes: Bacteroides_acidifaciens_JCM_10556__.RAST.CDS.2676
   MetaNetX MNXR83021

23. Peptidoglycan subunit synthesis (PEPGLY)
   Peptidoglycan polymer (n-1 subunits) + H+ + Undecaprenyl-diphospho-N-acetylmuramoyl-(N-acetylglucosamine)-L-ala-D-glu-meso-2,6-diaminopimeloyl-D-ala-D-ala → Peptidoglycan polymer (n subunits) + CO2 + Undecaprenyl diphosphate  (cytosol)
   Genes: Bacteroides_acidifaciens_JCM_10556__.RAST.CDS.1102 or Bacteroides_acidifaciens_JCM_10556__.RAST.CDS.4466
   MetaNetX MNXR67415

24. undecaprenyl-diphosphatase (UDCPDP), EC 3.6.1.27
   H2O + Undecaprenyl diphosphate → H+ + phosphate + Undecaprenyl phosphate  (cytosol)
   Genes: Bacteroides_acidifaciens_JCM_10556__.RAST.CDS.767
   MetaNetX MNXR55989

25. UDP-N-acetylglucosamine:undecaprenylphosphate N-acetylglucosamine -1-phosphate transferase (ACGAMT), EC 2.7.8.33
   UDP-N-acetyl-alpha-D-glucosamine(2-) + Undecaprenyl phosphate → UMP + Undecaprenyl diphospho N-acetyl-glucosamine  (cytosol)
   Genes: Bacteroides_acidifaciens_JCM_10556__.RAST.CDS.662 or Bacteroides_acidifaciens_JCM_10556__.RAST.CDS.661 or Bacteroides_acidifaciens_JCM_10556__.RAST.CDS.3752
   MetaNetX MNXR81467

26. phospho-N-acetylmuramoyl-pentapeptide-transferase (gamma-glutamate) (PAPPT2), EC 2.7.8.13
   UDP-N-acetylmuramoyl-L-alanyl-gamma-D-glutamyl-L-lysyl-D-alanyl-D-alanine + Undecaprenyl phosphate → Undecaprenyl-diphospho-N-acetylmuramoyl-L-alanyl-gamma-D-glutamyl-L-lysyl-D-alanyl-D-alanine + UMP  (cytosol)
   Genes: Bacteroides_acidifaciens_JCM_10556__.RAST.CDS.5092 or Bacteroides_acidifaciens_JCM_10556__.RAST.CDS.5091
   MetaNetX MNXR55822

27. UDP-N-acetylglucosamine-N-acetylmuramyl-(pentapeptide)pyrophosphoryl-undecaprenol N-acetylglucosamine transferase (UAGPT2), EC 2.4.1.227
   Undecaprenyl-diphospho-N-acetylmuramoyl-L-alanyl-gamma-D-glutamyl-L-lysyl-D-alanyl-D-alanine + UDP-N-acetyl-alpha-D-glucosamine(2-) → H+ + Undecaprenyl-diphospho-N-acetylmuramoyl-(N-acetylglucosamine)-L-alanyl-gamma-D-glutamyl-L-lysyl-D-alanyl-D-alanine + UDP  (cytosol)
   Genes: Bacteroides_acidifaciens_JCM_10556__.RAST.CDS.5086 or Bacteroides_acidifaciens_JCM_10556__.RAST.CDS.5087
   MetaNetX MNXR55984

28. glutamine synthetase (uaaGgla) (GLNSP2), EC 6.3.1.2
   ATP + Ammonium + Undecaprenyl-diphospho-N-acetylmuramoyl-(N-acetylglucosamine)-L-alanyl-gamma-D-glutamyl-L-lysyl-D-alanyl-D-alanine → ADP + H+ + phosphate + Undecaprenyl-diphospho-N-acetylmuramoyl-(N-acetylglucosamine)-L-alanyl-D-isoglutaminyl-L-lysyl-D-alanyl-D-alanine  (cytosol)
   Genes: Bacteroides_acidifaciens_JCM_10556__.RAST.CDS.2676
   MetaNetX MNXR83020

29. Undecaprenyl diphosphate synthase (UDCPDPS), EC 2.5.1.31
   Farnesyl diphosphate + 8 Isopentenyl diphosphate → 8 Diphosphate + Undecaprenyl diphosphate  (cytosol)
   Genes: Bacteroides_acidifaciens_JCM_10556__.RAST.CDS.883 or Bacteroides_acidifaciens_JCM_10556__.RAST.CDS.884 or Bacteroides_acidifaciens_JCM_10556__.RAST.CDS.677
   MetaNetX MNXR55990